L-glutamate degradation II in Streptococcus danieliae
Subsystem of Streptococcus_danieliae_DSM22233.comb (thh32/MiMiC2), a genome-scale metabolic model of Streptococcus danieliae. It holds 7 reactions and 1 gene.
The model file names no subsystems; reactions are grouped by the subsystem or pathway that their identifiers have in BiGG, VMH, KEGG or MetaCyc, so a group may be only a fragment of its pathway.

1. L-Aspartate:2-oxoglutarate aminotransferase (rxn00260_c0), EC 2.6.1.1
   2-Oxoglutarate + L-Aspartate <-> Oxaloacetate + L-Glutamate  (cytosol)
   Genes: NODE_262_length_1457_cov_0.910145_515_1453
   KEGG R00355; MetaNetX MNXR96079

2. L-Phenylalanine:2-oxoglutarate aminotransferase (rxn00493_c0), EC 2.6.1.1, 2.6.1.57, 2.6.1.27
   2-Oxoglutarate + L-Phenylalanine <-> L-Glutamate + Phenylpyruvate  (cytosol)
   Genes: NODE_262_length_1457_cov_0.910145_515_1453
   MetaNetX MNXR102631

3. L-Tyrosine:2-oxoglutarate aminotransferase (rxn00527_c0), EC 2.6.1.1
   2-Oxoglutarate + L-Tyrosine <-> L-Glutamate + p-hydroxyphenylpyruvate  (cytosol)
   Genes: NODE_262_length_1457_cov_0.910145_515_1453
   KEGG R00734; MetaNetX MNXR105000

4. L-Cysteine:2-oxoglutarate aminotransferase (rxn00647_c0), EC 2.6.1.1
   2-Oxoglutarate + L-Cysteine <-> L-Glutamate + Mercaptopyruvate  (cytosol)
   Genes: NODE_262_length_1457_cov_0.910145_515_1453
   KEGG R00895, R00896; MetaNetX MNXR96990

5. L-Cysteate:2-oxoglutarate aminotransferase (rxn01757_c0), EC 2.6.1.1
   2-Oxoglutarate + L-Cysteate <-> L-Glutamate + 3-Sulfopyruvate  (cytosol)
   Genes: NODE_262_length_1457_cov_0.910145_515_1453
   KEGG R02433; MetaNetX MNXR95161

6. 3-Sulfino-L-alanine:2-oxoglutarate aminotransferase (rxn01906_c0), EC 2.6.1.1
   2-Oxoglutarate + 3-Sulfinoalanine <-> L-Glutamate + 3-Sulfinopyruvate  (cytosol)
   Genes: NODE_262_length_1457_cov_0.910145_515_1453
   KEGG R02619; MetaNetX MNXR107620

7. L-erythro-4-Hydroxyglutamate:2-oxoglutarate aminotransferase (rxn15507_c0), EC 2.6.1.1
   2-Oxoglutarate + (2S,4R)-2-amino-4-hydroxypentanedioate <-> L-Glutamate + (2R)-2-hydroxy-4-oxopentanedioate  (cytosol)
   Genes: NODE_262_length_1457_cov_0.910145_515_1453